# Teichoic acid biosynthesis - Neisseria meningitidis M01-240149 (serogroup B)
KEGG pathway nmm00552
Organism: Neisseria meningitidis M01-240149 (serogroup B) (Prokaryotes > Bacteria > Betaproteobacteria > Neisseria)
Projected from a reference pathway through KEGG orthologs, so not all of it need apply to this organism.
Class: Metabolism > Glycan biosynthesis and metabolism

Reactions:
  di-trans,poly-cis-Undecaprenyl diphosphate => di-trans,poly-cis-Undecaprenyl phosphate. di-trans,poly-cis-Undecaprenyl diphosphate + H2O <=> di-trans,poly-cis-Undecaprenyl phosphate + Orthophosphate (R05627, EC 3.6.1.27). Catalysed by undecaprenyl-diphosphatase: uppP (NMBM01240149_1682).
  UDP-N-acetyl-alpha-D-glucosamine => UDP-2-acetamido-4-dehydro-2,6-dideoxyglucose. UDP-N-acetyl-alpha-D-glucosamine <=> UDP-2-acetamido-4-dehydro-2,6-dideoxyglucose + H2O (R10266, EC 4.2.1.135). Catalysed by UDP-N-acetylglucosamine 4,6-dehydratase: NMBM01240149_0364.
